Glycine, serine, alanine, and threonine metabolism in Clostridium sticklandii DSM 519
Subsystem of AGORA 1.03 Clostridium sticklandii DSM 519, a genome-scale metabolic model of Clostridium sticklandii DSM 519. It holds 20 reactions and 23 genes.

1. aspartate kinase, irreversible (ASPKi)
   L-aspartate(1-) + ATP -> 4-Phospho-L-aspartate + ADP  (cytosol)
   Genes: 499177.3.peg.1403

2. aspartate-semialdehyde dehydrogenase (ASAD), EC 1.2.1.11
   L-Aspartate 4-semialdehyde + NADP+ + phosphate <-> 4-Phospho-L-aspartate + H+ + NADPH  (cytosol)
   Genes: 499177.3.peg.15

3. homoserine dehydrogenase (NADH) (HSDx)
   L-homoserine + NAD+ <-> L-Aspartate 4-semialdehyde + H+ + NADH  (cytosol)
   Genes: 499177.3.peg.898

4. homoserine dehydrogenase (NADPH) (HSDy), EC 1.1.1.3
   L-homoserine + NADP+ <-> L-Aspartate 4-semialdehyde + H+ + NADPH  (cytosol)
   Genes: 499177.3.peg.898

5. homoserine kinase (HSK), EC 2.7.1.39
   ATP + L-homoserine -> ADP + H+ + O-phosphonato-L-homoserine(2-)  (cytosol)
   Genes: 499177.3.peg.2373

6. Threonine Synthase (THRS), EC 4.2.3.1
   H2O + O-phosphonato-L-homoserine(2-) -> phosphate + L-threonine  (cytosol)
   Genes: 499177.3.peg.2372

7. Threonine aldolase (THRAi)
   L-threonine -> acetaldehyde + Glycine  (cytosol)
   Genes: 499177.3.peg.565

8. glycine-cleavage complex (GCCa), EC 1.4.4.2
   Glycine + H+ + Lipoylprotein -> S-Aminomethyldihydrolipoylprotein + CO2  (cytosol)
   Genes: g.1828.peg.1651 or g.1828.peg.1241

9. glycine cleavage complex (GCCb), EC 2.1.2.10
   S-Aminomethyldihydrolipoylprotein + 5,6,7,8-Tetrahydrofolate -> Dihydrolipolprotein + 5,10-Methylenetetrahydrofolate + Ammonium  (cytosol)
   Genes: ((g.1828.peg.1357 or g.1828.peg.536) and g.1828.peg.1771) or g.1828.peg.1848

10. glycine-cleavage complex (GCCc), EC 1.8.1.4
   Dihydrolipolprotein + NAD+ -> H+ + Lipoylprotein + NADH  (cytosol)
   Genes: g.1828.peg.285 or (unknown gene and (g.1828.peg.536 or g.1828.peg.1357)) or ((g.1828.peg.536 or g.1828.peg.1357) and g.1828.peg.1241 and g.1828.peg.1651)

11. glycine C-acetyltransferase (GLYAT), EC 2.3.1.29, 2.3.1.37
   Acetyl-CoA + Glycine <-> L-2-amino-3-oxobutanoic acid + CoA  (cytosol)
   Genes: 499177.3.peg.1608

12. L-threonine dehydrogenase (THRD), EC 1.1.1.103
   NAD+ + L-threonine -> L-2-amino-3-oxobutanoic acid + H+ + NADH  (cytosol)
   Genes: 499177.3.peg.1609

13. L-Threonine Deaminase (THRD_L), EC 4.3.1.19
   L-threonine -> 2-Oxobutanoate + Ammonium  (cytosol)
   Genes: 499177.3.peg.392

14. 2-Oxobutanoate Dehydrogenase, Cytosolic (OBDHc)
   2-Oxobutanoate + CoA + NAD+ -> CO2 + NADH + Propanoyl-CoA  (cytosol)

15. 3-Phospho-D-glycerateNAD+ 2-oxidoreductase (PGCDr)
   3-Phospho-D-glycerate + NAD+ <-> 3-phosphonatooxypyruvate(3-) + H+ + NADH  (cytosol)
   Genes: 499177.3.peg.1801 or 499177.3.peg.570

16. Phosphoserine Transaminase (PSERT), EC 2.6.1.52
   3-phosphonatooxypyruvate(3-) + L-glutamate(1-) -> 2-Oxoglutarate + O-Phospho-L-serine  (cytosol)

17. Phosphoserine Phosphatase (L-Serine) (PSP_L), EC 3.1.3.3
   H2O + O-Phospho-L-serine -> phosphate + L-serine  (cytosol)
   Genes: 499177.3.peg.974

18. glycine hydroxymethyltransferase (GHMT2)
   L-serine + 5,6,7,8-Tetrahydrofolate -> Glycine + H2O + 5,10-Methylenetetrahydrofolate  (cytosol)
   Genes: 499177.3.peg.1283 or 499177.3.peg.415

19. serine-pyruvate aminotransferase (SPTc), EC 2.6.1.51
   pyruvate + L-serine <-> L-alanine + 3-hydroxypyruvate  (cytosol)
   Genes: unknown gene and g.1828.peg.312

20. d_Serine deaminase (SERD_D), EC 4.3.1.18
   D-serine -> Ammonium + pyruvate  (cytosol)
   Genes: g.1828.peg.1616